pyruvate fermentation to ethanol II in Nostoc punctiforme
Subsystem of Nostoc-punctiforme (paromita98/RECONSTRUCTION-OF-GENOME-SCALE-METABOLIC-MODEL), a genome-scale metabolic model of Nostoc punctiforme. It holds 21 reactions and 5 genes.

1. pyruvate:thiamin diphosphate acetaldehydetransferase (decarboxylating), EC 2.2.1.6, 4.1.3.18
   H+ + Pyruvate + TPP -> CO2 + 2-Hydroxyethyl-ThPP  (cytosol)
   Genes: NC_010628_1_2128811_2127060 or NC_010628_1_5748961_5747357 or NC_010628_1_2590894_2592600

2. rxn00544, EC 4.1.1.1
   TPP + Acetaldehyde <-> 2-Hydroxyethyl-ThPP  (cytosol)
   Genes: NC_010628_1_2590894_2592600

3. pyruvate carboxy-lyase (acetaldehyde-forming), EC 4.1.1.1
   H+ + Pyruvate -> CO2 + Acetaldehyde  (cytosol)
   Genes: NC_010628_1_2590894_2592600

4. Ethanol:NAD+ oxidoreductase, EC 1.1.1.1
   NAD + Ethanol <-> H+ + NADH + Acetaldehyde  (cytosol)
   Genes: NC_010628_1_7714506_7713340

5. Glycerol:NAD+ oxidoreductase, EC 1.1.1.1
   NAD + Glycerol <-> H+ + NADH + D-Glyceraldehyde  (cytosol)
   Genes: NC_010628_1_2990710_2989949 or NC_010628_1_7714506_7713340

6. Retinol:NAD+ oxidoreductase, EC 1.1.1.1
   NAD + Retinol <-> H+ + NADH + Retinal  (cytosol)
   Genes: NC_010628_1_7714506_7713340

7. Propane-1,3-diol:NAD+ 1-oxidoreductase, EC 1.1.1.1
   H+ + NADH + Propanal <-> NAD + Optal  (cytosol)
   Genes: NC_010628_1_7714506_7713340

8. Phenylethylalcohol:NAD+ oxidoreductase, EC 1.1.1.1
   NAD + 2-phenylethanol <-> H+ + NADH + alpha-Tolualdehyde  (cytosol)
   Genes: NC_010628_1_7714506_7713340

9. 4-Hydroxyphenylethanol:NAD+ oxidoreductase, EC 1.1.1.1
   NAD + Tyrosol <-> H+ + NADH + 4-Hydroxyphenylacetaldehyde  (cytosol)
   Genes: NC_010628_1_7714506_7713340

10. rxn03282, EC 1.1.1.1
   NAD + 5beta-Cholestane-3alpha,7alpha,26-triol <-> H+ + NADH + 3alpha,7alpha-Dihydroxy-5beta-cholestan-26-al  (cytosol)
   Genes: NC_010628_1_7714506_7713340

11. 3,4-Dihydroxyphenylethyleneglycol:NAD+ oxidoreductase, EC 1.1.1.1
   NAD + 3,4-Dihydroxyphenylethyleneglycol <-> H+ + NADH + 3,4-Dihydroxymandelaldehyde  (cytosol)
   Genes: NC_010628_1_7714506_7713340

12. 3-Methylbutanol:NAD(P) oxidoreductase, EC 1.1.1.1
   NAD + Isoamyl alcohol <-> H+ + NADH + 3-Methylbutanal  (cytosol)
   Genes: NC_010628_1_7714506_7713340

13. 1-hydroxymethylnaphthalene:NAD+ oxidoreductase, EC 1.1.1.1
   NAD + 1-Naphthalenemethanol <-> H+ + NADH + 1-Naphthaldehyde  (cytosol)
   Genes: NC_010628_1_7714506_7713340

14. (2-naphthyl)methanol:NAD+ oxidoreductase, EC 1.1.1.1
   NAD + (2-Naphthyl)methanol <-> H+ + NADH + 2-Naphthaldehyde  (cytosol)
   Genes: NC_010628_1_7714506_7713340

15. Trichloroethanol:NAD+ oxidoreductase, EC 1.1.1.1
   H+ + NADH + Chloral hydrate -> H2O + NAD + Trichloroethanol  (cytosol)
   Genes: NC_010628_1_7714506_7713340

16. alcophosphamide:NAD+ oxidoreductase, EC 1.1.1.1
   H+ + NADH + Aldophosphamide <-> NAD + Alcophosphamide  (cytosol)
   Genes: NC_010628_1_7714506_7713340

17. 2-phenyl-1,3-propanediol monocarbamate:NAD+ oxidoreductase, EC 1.1.1.1
   NAD + 2-Phenyl-1,3-propanediol monocarbamate <-> H+ + NADH + 3-Carbamoyl-2-phenylpropionaldehyde  (cytosol)
   Genes: NC_010628_1_7714506_7713340

18. 4-hydroxy-5-phenyltetrahydro-1,3-oxazin-2-one:NAD+ oxidoreductase, EC 1.1.1.1
   NAD + 4-Hydroxy-5-phenyltetrahydro-1,3-oxazin-2-one <-> H+ + NADH + 5-Phenyl-1,3-oxazinane-2,4-dione  (cytosol)
   Genes: NC_010628_1_7714506_7713340

19. 4-Methyl-2-oxopentanoate decarboxylase, EC 4.1.1.1
   H+ + 4MOP -> CO2 + 3-Methylbutanal  (cytosol)
   Genes: NC_010628_1_2590894_2592600

20. trans-3-Chloro-2-propene-1-ol:NAD+ oxidoreductase, EC 1.1.1.1
   NAD + trans-3-Chloro-2-propene-1-ol <-> H+ + NADH + 3-Chloroallyl aldehyde  (cytosol)
   Genes: NC_010628_1_7714506_7713340

21. cis-3-Chloro-2-propene-1-ol:NAD+ oxidoreductase, EC 1.1.1.1
   NAD + cis-3-Chloro-2-propene-1-ol <-> H+ + NADH + cis-3-Chloroallyl aldehyde  (cytosol)
   Genes: NC_010628_1_7714506_7713340